Path2Models BMID000000142275: Tropane, piperidine and pyridine alkaloid biosynthesis
Organism: Pyrococcus furiosus COM1
2 reactions and 4 genes.
The model assigns no subsystems; reactions are grouped by the KEGG pathway of their KEGG reaction, so a group may be only a fragment of its pathway. Arrows are two-way because the pipeline did not curate directions.

reaction | equation | compartment | EC | gene rule | PMID
L-Phenylalanine:2-oxoglutarate aminotransferase | 2-oxoglutarate + L-phenylalanine <-> keto-phenylpyruvate + L-glutamate | intracellular | 2.6.1.1, 2.6.1.24, 2.6.1.42, 2.6.1.5, 2.6.1.57, 2.6.1.58, 2.6.1.60, 2.6.1.7, 2.6.1.9 | PFC_RS00530 [PFC_00530] or hisC [PFC_10280] or PFC_RS01740 [PFC_01730] or PFC_RS09985 [PFC_10095] | -
L-phenylalanine:pyruvate aminotransferase | pyruvate + L-phenylalanine <-> keto-phenylpyruvate + L-alanine zwitterion | intracellular | 2.6.1.58 | PFC_RS00530 [PFC_00530] or PFC_RS01740 [PFC_01730] or PFC_RS09985 [PFC_10095] or hisC [PFC_10280] | -